One subsystem of AGORA2 Escherichia coli MP020980 1, a genome-scale metabolic model of Escherichia coli MP020980 1, version 2.01: 30 reactions and 49 genes.

reaction | equation | compartment | EC | gene rule | PMID
arabinose-5-phosphate isomerase | D-ribulose 5-phosphate(2-) ⇌ D-Arabinose 5-phosphate | cytosol | 5.3.1.13 | ECMP0209801_RS20520 or ECMP0209801_RS18200 | -
ATP:D-arabinose 5-phosphotransferase | D-Arabinose + ATP ⇌ ADP + D-Arabinose 5-phosphate + H+ | cytosol | - | ECMP0209801_RS24055 or WP_000127091.1 | -
L-Arabitol:NAD+ 1-oxidoreductase | L-arabinitol + NAD+ ⇌ L-arabinose + H+ + NADH | cytosol | - | WP_001058807.1 | -
L-arabinitol:NADP oxidoreductase | L-arabinitol + NADP+ ⇌ L-arabinose + H+ + NADPH | cytosol | 1.1.1.21 | WP_001058807.1 | -
L-arabinose isomerase | L-arabinose ⇌ L-Ribulose | cytosol | 5.3.1.4 | (WP_000151734.1 or ECMP0209801_RS02935) or (ECMP0209801_RS13855 or ECMP0209801_RS11480 or WP_001170701.1) | -
altronate hydrolase | D-Altronate → 2-Dehydro-3-deoxy-D-gluconate + H2O | cytosol | 4.2.1.7 | ECMP0209801_RS19615 or WP_001199376.1 | -
2-dehydro-3-deoxygluconokinase | 2-Dehydro-3-deoxy-D-gluconate + ATP → 2-Dehydro-3-deoxy-D-gluconate 6-phosphate + ADP + H+ | cytosol | 2.7.1.178, 2.7.1.45 | ECMP0209801_RS23125 | -
2-deoxy-D-gluconate 3-dehydrogenase | 2-Dehydro-3-deoxy-D-gluconate + NAD+ ⇌ 2,5-Diketo-3-deoxy-D-gluconate + H+ + NADH | cytosol | - | ECMP0209801_RS18195 or WP_000603518.1 | -
2-deoxy-D-gluconate 3-dehydrogenase | 2-Deoxy-D-gluconate + NAD+ ⇌ 3-Dehydro-2-deoxy-D-gluconate + H+ + NADH | cytosol | - | ECMP0209801_RS18195 or WP_000603518.1 | -
D ribose aldose ketose isomerase | D-ribose ⇌ D-ribulose | cytosol | - | ECMP0209801_RS09930 | -
L-Galactono-1,4-lactone:oxygen 3-oxidoreductase | L-Galactono-1,4-lactone + O2 ⇌ L-ascorbate + Hydrogen peroxide + H+ | cytosol | - | WP_000853970.1 | -
D-Galactono-1,4-lactone hydroxyacylhydrolase | gamma-D-Galactonolactone + H2O ⇌ D-Galactonate + H+ | cytosol | - | WP_000635545.1 | -
ATP:D-galacturonate 1-phosphotransferase | ATP + D-Galacturonate ⇌ ADP + D-Galacturonate 1-phosphate | cytosol | - | WP_001295424.1 | -
glucuronate isomerase (D-glucuronate) | D-glucuronate ⇌ D-Fructuronate | cytosol | 5.3.1.12 | (ECMP0209801_RS19620 or WP_000187441.1) or WP_001567688.1 | -
Mannonate oxidoreductase | D-Mannonate + NAD+ ⇌ D-Fructuronate + H+ + NADH | cytosol | 1.1.1.57 | WP_000848214.1 or WP_000208181.1 or WP_000527781.1 or ECMP0209801_RS22425 or ECMP0209801_RS02140 | -
glucuronate isomerase (D-galacturonate) | D-Galacturonate ⇌ D-Tagaturonate | cytosol | 5.3.1.12 | (WP_000187441.1 or ECMP0209801_RS19620) or WP_001567688.1 | -
tagaturonate reductase | D-Altronate + NAD+ ⇌ H+ + NADH + D-Tagaturonate | cytosol | 1.1.1.58 | ECMP0209801_RS22285 | -
3-keto-L-gulonate 6-phosphate decarboxylase | 3-keto-L-gulonate-6-phosphate + H+ → CO2 + L-Xylulose 5-phosphate | cytosol | 4.1.1.85 | ECMP0209801_RS26935 | -
L-ribulose-5-phosphate 3-epimerase | L-Ribulose 5-phosphate ⇌ L-Xylulose 5-phosphate | cytosol | 5.1.3.22, 5.-.-.- | 1125638.3.4214_38.peg | -
lacaldehyde reductase (R-propane-1,2-diol forming) | H+ + (R)-lactaldehyde + NADH ⇌ (R)-propane-1,2-diol + NAD+ | cytosol | 1.1.1.77 | ECMP0209801_RS17830 or WP_001402508.1 | -
Lacaldehyde reductase (R-propane-1,2-diol forming), NADPH | H+ + (R)-lactaldehyde + NADPH ⇌ (R)-propane-1,2-diol + NADP+ | cytosol | 1.1.1.21 | WP_001058807.1 | -
D-mannonate hydrolyase | D-Mannonate → 2-Dehydro-3-deoxy-D-gluconate + H2O | cytosol | 4.2.1.8 | WP_001512245.1 or ECMP0209801_RS02135 | -
ATP:D-ribulose-5-phosphate 1-phosphotransferase | ATP + D-ribulose 5-phosphate(2-) ⇌ ADP + H+ + D-Ribulose 1,5-bisphosphate | cytosol | 2.7.1.19 | WP_001274680.1 or (ECMP0209801_RS26115 or ECMP0209801_RS02555) | -
L-ribulose-phosphate 4-epimerase | L-Ribulose 5-phosphate ⇌ D-xylulose 5-phosphate(2-) | cytosol | 5.1.3.4 | ECMP0209801_RS02930 or WP_000888668.1 or WP_000893120.1 | -
Rhamnulokinase | ATP + L-xylulose ⇌ ADP + H+ + L-Xylulose 1-phosphate | cytosol | 2.7.1.5 | WP_000144052.1 or ECMP0209801_RS25165 | -
UDP-glucose 4,6-hydro-lyase (UDP-4-dehydro-6-deoxy-D-glucose-forming) | UDPglucose ⇌ H2O + UDP-4-dehydro-6-deoxy-D-glucose | cytosol | - | WP_001512245.1 or ECMP0209801_RS02135 | -
UDPglucoseNAD+ oxidoreductase | H2O + 2 NAD+ + UDPglucose ⇌ 3 H+ + 2 NADH + UDP-D-glucuronate | cytosol | 1.1.1.22 | WP_001567691.1 or ECMP0209801_RS13740 | -
xylose isomerase | aldehydo-D-xylose ⇌ D-xylulose | cytosol | 5.3.1.5 | (WP_001149592.1 or ECMP0209801_RS23385) or (WP_000789985.1 or ECMP0209801_RS25955) | -
3-Dehydro-L-gulonate:NAD+ 2-oxidoreductase | 3-dehydro-L-gulonate + NADP+ ⇌ (4R,5S)-4,5,6-trihydroxy-2,3-dioxohexanoate + H+ + NADPH | cytosol | 1.1.1.130 | ECMP0209801_RS23440 or ECMP0209801_RS23440 | -
2,3 dioxo-L-gulonate reductase | (4R,5S)-4,5,6-trihydroxy-2,3-dioxohexanoate + H+ + NADH → 3-dehydro-L-gulonate + NAD+ | cytosol | 1.1.1.- | ECMP0209801_RS23440 or ECMP0209801_RS23440 | -

Genes: ECMP0209801_RS23440, ECMP0209801_RS20520, ECMP0209801_RS18200, WP_001058807.1, ECMP0209801_RS19615, WP_001199376.1, ECMP0209801_RS24055, WP_000127091.1, WP_000151734.1, ECMP0209801_RS02935, ECMP0209801_RS13855, ECMP0209801_RS11480, WP_001170701.1, ECMP0209801_RS23125, ECMP0209801_RS18195, WP_000603518.1, ECMP0209801_RS09930, WP_000853970.1, WP_000635545.1, WP_001295424.1, ECMP0209801_RS19620, WP_000187441.1, WP_001567688.1, ECMP0209801_RS26935, ECMP0209801_RS17830, WP_001402508.1, WP_000848214.1, WP_000208181.1, WP_000527781.1, ECMP0209801_RS22425, ECMP0209801_RS02140, WP_001512245.1, ECMP0209801_RS02135, WP_001274680.1, ECMP0209801_RS26115, ECMP0209801_RS02555, 1125638.3.4214_38.peg, ECMP0209801_RS02930, WP_000888668.1, WP_000893120.1, WP_000144052.1, ECMP0209801_RS25165, ECMP0209801_RS22285, WP_001567691.1, ECMP0209801_RS13740, WP_001149592.1, ECMP0209801_RS23385, WP_000789985.1, ECMP0209801_RS25955

Subsystem: Pentose and glucuronate interconversions